548.605 (emmamglass/ProbioticsAndWomensHealth): Streptomycin biosynthesis
Organism: Klebsiella aerogenes
5 reactions and 20 genes.
The model file names no subsystems; reactions are grouped by the subsystem or pathway that their identifiers have in BiGG, VMH, KEGG or MetaCyc, so a group may be only a fragment of its pathway.
Gene identifiers with a prefix, such as eae:EAE_02535, appear to be sequence matches in KEGG and can belong to other species.

reaction | equation | compartment | EC | gene rule | PMID
Myo-Inositol-1(Or 4)-Monophosphatase | Inositol 3-phosphate + H2O => Phosphate + L-Inositol | cytosol | 3.1.3.25 | eae:EAE_02535 or eae:EAE_00800 | -
myo-Inositol:NAD+ 2-oxidoreductase | NAD + L-Inositol <=> 2-Inosose + NADH + H+ | cytosol | 1.1.1.18 | mye:AB431_20375 or eae:EAE_09820 | -
Hexokinase | ATP + D-Glucose <=> ADP + H+ + D-glucose-6-phosphate | cytosol | 2.7.1.1, 2.7.1.2 | mtim:DIR46_18485 or ear:CCG28869 or pmeg:FNZ07_28655 or toc:Toce_1809 or upv:EJN92_03410 or brh:RBRH_01407 or mtim:DIR46_18455 or aon:DEH84_11885 or pmo:Pmob_0855 or myl:C3E77_01360 or rdp:RD2015_3675 or caba:SBC2_11180 or tjr:TherJR_2721 | -
Dttp:Alpha-D-Glucose-1-Phosphate Thymidylyltransferase | Glucose-1-phosphate + TTP <=> PPi + dTDPglucose | cytosol | 2.7.7.24 | ear:CCG32437 | -
Dtdp-Glucose 4,6-Dehydratase | dTDPglucose => dTDP-4-oxo-6-deoxy-D-glucose + H2O | cytosol | 4.2.1.46 | ear:CCG32438 or hma:rrnAC2178 | -

Genes: eae:EAE_02535, eae:EAE_00800, mtim:DIR46_18485, ear:CCG28869, pmeg:FNZ07_28655, toc:Toce_1809, upv:EJN92_03410, brh:RBRH_01407, mtim:DIR46_18455, aon:DEH84_11885, pmo:Pmob_0855, myl:C3E77_01360, rdp:RD2015_3675, caba:SBC2_11180, tjr:TherJR_2721, mye:AB431_20375, eae:EAE_09820, ear:CCG32438, hma:rrnAC2178, ear:CCG32437